Beta oxidation of fatty acids in an organism or community that the file does not name (part 2 of 2)
Subsystem of iRno_heart (BonnieDougherty/Cardiotoxicity), a genome-scale metabolic model of an organism or community that the file does not name. It holds 326 reactions and 38 genes.

reaction | equation | compartment | EC | gene rule | PMID
RCR12661 | (6Z,9Z)-octadecadienoyl-CoA + 8 CoA + 6 FAD + 8 H2O + 8 NAD+ => 9 acetyl-CoA + 6 FADH2 + 8 H+ + 8 NADH | mitochondrion | 4.2.1.17, 1.1.1.35, 1.1.1.211, 1.3.8.7, 1.3.8.8, 1.3.8.9, 2.3.1.16 | 170670 and 171155 and 170465 | -
RCR12662 | 9-eicosenoyl-CoA + 9 CoA + 8 FAD + 9 H2O + 9 NAD+ => 10 acetyl-CoA + 8 FADH2 + 9 H+ + 9 NADH | mitochondrion | 4.2.1.17, 1.1.1.35, 1.1.1.211, 1.3.8.7, 1.3.8.8, 1.3.8.9, 2.3.1.16 | 170670 and 171155 and 170465 | -
RCR12663 | (8Z,11Z)-eicosadienoyl-CoA + 9 CoA + 7 FAD + 9 H2O + 9 NAD+ => 10 acetyl-CoA + 7 FADH2 + 9 H+ + 9 NADH | mitochondrion | 4.2.1.17, 1.1.1.35, 1.1.1.211, 1.3.8.7, 1.3.8.8, 1.3.8.9, 2.3.1.16 | 170670 and 171155 and 170465 | -
RCR12664 | (5Z,8Z,11Z)-eicosatrienoyl-CoA + 9 CoA + 6 FAD + 9 H2O + 9 NAD+ => 10 acetyl-CoA + 6 FADH2 + 9 H+ + 9 NADH | mitochondrion | 4.2.1.17, 1.1.1.35, 1.1.1.211, 1.3.8.7, 1.3.8.8, 1.3.8.9, 2.3.1.16 | 170670 and 171155 and 170465 | -
RCR12665 | (11Z)-docosenoyl-CoA + 10 CoA + 9 FAD + 10 H2O + 10 NAD+ => 11 acetyl-CoA + 9 FADH2 + 10 H+ + 10 NADH | mitochondrion | 4.2.1.17, 1.1.1.35, 1.1.1.211, 1.3.8.7, 1.3.8.8, 1.3.8.9, 2.3.1.16 | 170670 and 171155 and 170465 | -
RCR12666 | (7Z,10Z,13Z,16Z)-docosatetraenoyl-CoA + 10 CoA + 6 FAD + 10 H2O + 10 NAD+ => 11 acetyl-CoA + 6 FADH2 + 10 H+ + 10 NADH | mitochondrion | 4.2.1.17, 1.1.1.35, 1.1.1.211, 1.3.8.7, 1.3.8.8, 1.3.8.9, 2.3.1.16 | 170670 and 171155 and 170465 | -
RCR12667 | (4Z,7Z,10Z,13Z,16Z)-docosapentaenoyl-CoA + 10 CoA + 5 FAD + 10 H2O + 10 NAD+ => 11 acetyl-CoA + 5 FADH2 + 10 H+ + 10 NADH | mitochondrion | 4.2.1.17, 1.1.1.35, 1.1.1.211, 1.3.8.7, 1.3.8.8, 1.3.8.9, 2.3.1.16 | 170670 and 171155 and 170465 | -
RCR12668 | (11Z,14Z)-eicosadienoyl-CoA + 9 CoA + 7 FAD + 9 H2O + 9 NAD+ => 10 acetyl-CoA + 7 FADH2 + 9 H+ + 9 NADH | mitochondrion | 4.2.1.17, 1.1.1.35, 1.1.1.211, 1.3.8.7, 1.3.8.8, 1.3.8.9, 2.3.1.16 | 170670 and 171155 and 170465 | -
RCR12669 | (13Z,16Z)-docosadienoyl-CoA + 10 CoA + 8 FAD + 10 H2O + 10 NAD+ => 11 acetyl-CoA + 8 FADH2 + 10 H+ + 10 NADH | mitochondrion | 4.2.1.17, 1.1.1.35, 1.1.1.211, 1.3.8.7, 1.3.8.8, 1.3.8.9, 2.3.1.16 | 170670 and 171155 and 170465 | -
RCR12670 | 10,13,16-docosatrienoyl-CoA + 10 CoA + 7 FAD + 10 H2O + 10 NAD+ => 11 acetyl-CoA + 7 FADH2 + 10 H+ + 10 NADH | mitochondrion | 4.2.1.17, 1.1.1.35, 1.1.1.211, 1.3.8.7, 1.3.8.8, 1.3.8.9, 2.3.1.16 | 170670 and 171155 and 170465 | -
RCR12671 | 8 CoA + 5 FAD + 8 H2O + linolenoyl-CoA + 8 NAD+ => 9 acetyl-CoA + 5 FADH2 + 8 H+ + 8 NADH | mitochondrion | 4.2.1.17, 1.1.1.35, 1.1.1.211, 1.3.8.7, 1.3.8.8, 1.3.8.9, 2.3.1.16 | 170670 and 171155 and 170465 | -
RCR12672 | (6Z,9Z,12Z,15Z)-octadecatetraenoyl-CoA + 8 CoA + 4 FAD + 8 H2O + 8 NAD+ => 9 acetyl-CoA + 4 FADH2 + 8 H+ + 8 NADH | mitochondrion | 4.2.1.17, 1.1.1.35, 1.1.1.211, 1.3.8.7, 1.3.8.8, 1.3.8.9, 2.3.1.16 | 170670 and 171155 and 170465 | -
RCR12673 | (8Z,11Z,14Z,17Z)-eicosatetraenoyl-CoA + 9 CoA + 5 FAD + 9 H2O + 9 NAD+ => 10 acetyl-CoA + 5 FADH2 + 9 H+ + 9 NADH | mitochondrion | 4.2.1.17, 1.1.1.35, 1.1.1.211, 1.3.8.7, 1.3.8.8, 1.3.8.9, 2.3.1.16 | 170670 and 171155 and 170465 | -
RCR12674 | (5Z,8Z,11Z,14Z,17Z)-eicosapentaenoyl-CoA + 9 CoA + 4 FAD + 9 H2O + 9 NAD+ => 10 acetyl-CoA + 4 FADH2 + 9 H+ + 9 NADH | mitochondrion | 4.2.1.17, 1.1.1.35, 1.1.1.211, 1.3.8.7, 1.3.8.8, 1.3.8.9, 2.3.1.16 | 170670 and 171155 and 170465 | -
RCR12675 | (7Z,10Z,13Z,16Z,19Z)-docosapentaenoyl-CoA + 10 CoA + 5 FAD + 10 H2O + 10 NAD+ => 11 acetyl-CoA + 5 FADH2 + 10 H+ + 10 NADH | mitochondrion | 4.2.1.17, 1.1.1.35, 1.1.1.211, 1.3.8.7, 1.3.8.8, 1.3.8.9, 2.3.1.16 | 170670 and 171155 and 170465 | -
RCR12676 | (4Z,7Z,10Z,13Z,16Z,19Z)-docosahexaenoyl-CoA + 10 CoA + 4 FAD + 10 H2O + 10 NAD+ => 11 acetyl-CoA + 4 FADH2 + 10 H+ + 10 NADH | mitochondrion | 4.2.1.17, 1.1.1.35, 1.1.1.211, 1.3.8.7, 1.3.8.8, 1.3.8.9, 2.3.1.16 | 170670 and 171155 and 170465 | 2565344, 3035565
RCR12677 | (11Z,14Z,17Z)-eicosatrienoyl-CoA + 9 CoA + 6 FAD + 9 H2O + 9 NAD+ => 10 acetyl-CoA + 6 FADH2 + 9 H+ + 9 NADH | mitochondrion | 4.2.1.17, 1.1.1.35, 1.1.1.211, 1.3.8.7, 1.3.8.8, 1.3.8.9, 2.3.1.16 | 170670 and 171155 and 170465 | -
RCR12678 | 13,16,19-docosatrienoyl-CoA + 10 CoA + 7 FAD + 10 H2O + 10 NAD+ => 11 acetyl-CoA + 7 FADH2 + 10 H+ + 10 NADH | mitochondrion | 4.2.1.17, 1.1.1.35, 1.1.1.211, 1.3.8.7, 1.3.8.8, 1.3.8.9, 2.3.1.16 | 170670 and 171155 and 170465 | -
RCR12679 | 10,13,16,19-docosatetraenoyl-CoA + 10 CoA + 6 FAD + 10 H2O + 10 NAD+ => 11 acetyl-CoA + 6 FADH2 + 10 H+ + 10 NADH | mitochondrion | 4.2.1.17, 1.1.1.35, 1.1.1.211, 1.3.8.7, 1.3.8.8, 1.3.8.9, 2.3.1.16 | 170670 and 171155 and 170465 | -
RCR12680 | FAD + heneicosanoyl-CoA => (2E)-heneicosenoyl-CoA + FADH2 | mitochondrion | 1.3.8.7, 1.3.8.8, 1.3.8.9, 1.3.99.- | 24158 or 25287 or 25363 or 294973 | -
RCR12681 | (2E)-heneicosenoyl-CoA + H2O => 3-hydroxyheneicosanoyl-CoA | mitochondrion | 4.2.1.17 | 171142 and 140547 and 170670 | -
RCR12682 | 3-hydroxyheneicosanoyl-CoA + NAD+ => 3-oxoheneicosanoyl-CoA + H+ + NADH | mitochondrion | 1.1.1.35, 1.1.1.211 | 63864 and 113965 and 170670 | -
RCR12683 | 3-oxoheneicosanoyl-CoA + CoA => acetyl-CoA + nonadecanoyl-CoA | mitochondrion | 2.3.1.16, 1.1.1.211 | 170670 and 171155 and 170465 | -
RCR12684 | FAD + nonadecanoyl-CoA => (2E)-nonadecenoyl-CoA + FADH2 | mitochondrion | 1.3.8.7, 1.3.8.8, 1.3.8.9, 1.3.99.- | 24158 or 25287 or 25363 or 294973 | -
RCR12685 | (2E)-nonadecenoyl-CoA + H2O => 3-hydroxynonadecanoyl-CoA | mitochondrion | 4.2.1.17 | 171142 and 140547 and 170670 | -
RCR12686 | 3-hydroxynonadecanoyl-CoA + NAD+ => 3-oxononadecanoyl-CoA + H+ + NADH | mitochondrion | 1.1.1.35, 1.1.1.211 | 63864 and 113965 and 170670 | -
RCR12687 | 3-oxononadecanoyl-CoA + CoA => acetyl-CoA + heptadecanoyl-CoA | mitochondrion | 2.3.1.16, 1.1.1.211 | 170670 and 171155 and 170465 | -
RCR12688 | FAD + heptadecanoyl-CoA => (2E)-heptadecenoyl-CoA + FADH2 | mitochondrion | 1.3.8.7, 1.3.8.8, 1.3.8.9, 1.3.99.- | 24158 or 25287 or 25363 or 294973 | -
RCR12689 | (2E)-heptadecenoyl-CoA + H2O => 3-hydroxyheptadecanoyl-CoA | mitochondrion | 4.2.1.17 | 171142 and 140547 and 170670 | -
RCR12690 | 3-hydroxyheptadecanoyl-CoA + NAD+ => 3-oxoheptadecanoyl-CoA + H+ + NADH | mitochondrion | 1.1.1.35, 1.1.1.211 | 63864 and 113965 and 170670 | -
RCR12691 | 3-oxoheptadecanoyl-CoA + CoA => acetyl-CoA + pentadecanoyl-CoA | mitochondrion | 2.3.1.16, 1.1.1.211 | 170670 and 171155 and 170465 | -
RCR12692 | FAD + pentadecanoyl-CoA => (2E)-pentadecenoyl-CoA + FADH2 | mitochondrion | 1.3.8.7, 1.3.8.8, 1.3.8.9, 1.3.99.- | 24158 or 25287 or 25363 or 294973 | -
RCR12693 | (2E)-pentadecenoyl-CoA + H2O => 3-hydroxypentadecanoyl-CoA | mitochondrion | 4.2.1.17 | 171142 and 140547 and 170670 | -
RCR12694 | 3-hydroxypentadecanoyl-CoA + NAD+ => 3-oxopentadecanoyl-CoA + H+ + NADH | mitochondrion | 1.1.1.35, 1.1.1.211 | 63864 and 113965 and 170670 | -
RCR12695 | 3-oxopentadecanoyl-CoA + CoA => acetyl-CoA + tridecanoyl-CoA | mitochondrion | 2.3.1.16, 1.1.1.211 | 170670 and 171155 and 170465 | -
RCR12696 | FAD + tridecanoyl-CoA => (2E)-tridecenoyl-CoA + FADH2 | mitochondrion | 1.3.8.7, 1.3.8.8, 1.3.8.9, 1.3.99.- | 24158 or 25287 or 25363 or 294973 | -
RCR12697 | (2E)-tridecenoyl-CoA + H2O => 3-hydroxytridecanoyl-CoA | mitochondrion | 4.2.1.17 | 171142 and 140547 and 170670 | -
RCR12698 | 3-hydroxytridecanoyl-CoA + NAD+ => 3-oxotridecanoyl-CoA + H+ + NADH | mitochondrion | 1.1.1.35, 1.1.1.211 | 63864 and 113965 and 170670 | -
RCR12699 | 3-oxotridecanoyl-CoA + CoA => acetyl-CoA + undecanoyl-CoA | mitochondrion | 2.3.1.16, 1.1.1.211 | 170670 and 171155 and 170465 | -
RCR12700 | FAD + undecanoyl-CoA => (2E)-undecenoyl-CoA + FADH2 | mitochondrion | 1.3.8.7, 1.3.99.- | 24158 or 294973 | -
RCR12701 | (2E)-undecenoyl-CoA + H2O => 3-hydroxyundecanoyl-CoA | mitochondrion | 4.2.1.17 | 171142 and 140547 and 170670 | -
RCR12702 | 3-hydroxyundecanoyl-CoA + NAD+ => 3-oxoundecanoyl-CoA + H+ + NADH | mitochondrion | 1.1.1.35, 1.1.1.211 | 63864 and 113965 and 170670 | -
RCR12703 | 3-oxoundecanoyl-CoA + CoA => acetyl-CoA + nonanoyl-CoA | mitochondrion | 2.3.1.16, 1.1.1.211 | 170670 and 171155 and 170465 | -
RCR12704 | FAD + nonanoyl-CoA => (2E)-nonenoyl-CoA + FADH2 | mitochondrion | 1.3.8.7, 1.3.99.- | 24158 or 294973 | -
RCR12705 | (2E)-nonenoyl-CoA + H2O => 3-hydroxynonanoyl-CoA | mitochondrion | 4.2.1.17 | 171142 and 140547 and 170670 | -
RCR12706 | 3-hydroxynonanoyl-CoA + NAD+ => 3-oxononanoyl-CoA + H+ + NADH | mitochondrion | 1.1.1.35, 1.1.1.211 | 63864 and 113965 and 170670 | -
RCR12707 | 3-oxononanoyl-CoA + CoA => acetyl-CoA + heptanoyl-CoA | mitochondrion | 2.3.1.16, 1.1.1.211 | 170670 and 171155 and 170465 | -
RCR12708 | FAD + heptanoyl-CoA => (2E)-heptenoyl-CoA + FADH2 | mitochondrion | 1.3.8.7, 1.3.99.- | 24158 or 294973 | -
RCR12709 | (2E)-heptenoyl-CoA + H2O => 3-hydroxyheptanoyl-CoA | mitochondrion | 4.2.1.17 | 171142 and 140547 and 170670 | -
RCR12710 | 3-hydroxyheptanoyl-CoA + NAD+ => 3-oxoheptanoyl-CoA + H+ + NADH | mitochondrion | 1.1.1.35, 1.1.1.211 | 63864 and 113965 and 170670 | -
RCR14523 | 3-oxoheptanoyl-CoA + CoA => acetyl-CoA + pentanoyl-CoA | mitochondrion | 2.3.1.16, 1.1.1.211 | 170670 and 171155 and 170465 | -
RCR14524 | FAD + pentanoyl-CoA => (2E)-pentenoyl-CoA + FADH2 | mitochondrion | 1.3.8.5 | 25618 | -
RCR12711 | (2E)-pentenoyl-CoA + H2O => 3-hydroxypentanoyl-CoA | mitochondrion | 4.2.1.17 | 171142 and 140547 and 170670 | -
RCR12712 | 3-hydroxypentanoyl-CoA + NAD+ => 3-oxopentanoyl-CoA + H+ + NADH | mitochondrion | 1.1.1.35, 1.1.1.211 | 63864 and 113965 and 170670 | -
RCR12713 | 3-oxopentanoyl-CoA + CoA => acetyl-CoA + propanoyl-CoA | mitochondrion | 2.3.1.16, 1.1.1.211 | 170670 and 171155 and 170465 | -
RCR12714 | (10Z)-heptadecenoyl-CoA + 7 CoA + 6 FAD + 7 H2O + 7 NAD+ => 7 acetyl-CoA + 6 FADH2 + 7 H+ + 7 NADH + propanoyl-CoA | mitochondrion | - | - | -
RCR12715 | 9-heptadecenoyl-CoA + 7 CoA + 6 FAD + 7 H2O + 7 NAD+ => 7 acetyl-CoA + 6 FADH2 + 7 H+ + 7 NADH + propanoyl-CoA | mitochondrion | - | - | -
RCR12716 | (13Z)-eicosenoyl-CoA + FAD => FADH2 + trans,cis-2,13-eicosadienoyl-CoA | mitochondrion | 1.3.8.7, 1.3.8.8, 1.3.8.9, 1.3.99.- | 24158 or 25287 or 25363 or 294973 | -
RCR12717 | H2O + trans,cis-2,13-eicosadienoyl-CoA => 3(S)-hydroxy-13-cis-eicosenoyl-CoA | mitochondrion | 4.2.1.17 | 171142 and 140547 and 170670 | -
RCR12718 | 3(S)-hydroxy-13-cis-eicosenoyl-CoA + NAD+ => 3-oxo-13-cis-eicosenoyl-CoA + H+ + NADH | mitochondrion | 1.1.1.35, 1.1.1.211 | 63864 and 113965 and 170670 | -
RCR12719 | 3-oxo-13-cis-eicosenoyl-CoA + CoA => acetyl-CoA + cis-vaccenoyl-CoA | mitochondrion | 2.3.1.16, 1.1.1.211 | 170670 and 171155 and 170465 | -
RCR12720 | cis-vaccenoyl-CoA + FAD => FADH2 + trans,cis-octadeca-2,11-dienoyl-CoA | mitochondrion | 1.3.8.7, 1.3.8.8, 1.3.8.9, 1.3.99.- | 24158 or 25287 or 25363 or 294973 | -
RCR12721 | H2O + trans,cis-octadeca-2,11-dienoyl-CoA => (S)-3-hydroxy-11-cis-octadecenoyl-CoA | mitochondrion | 4.2.1.17 | 171142 and 140547 and 170670 | -
RCR12722 | (S)-3-hydroxy-11-cis-octadecenoyl-CoA + NAD+ => 3-oxo-11-cis-octadecenoyl-CoA + H+ + NADH | mitochondrion | 1.1.1.35, 1.1.1.211 | 63864 and 113965 and 170670 | -
RCR12723 | 3-oxo-11-cis-octadecenoyl-CoA + CoA => acetyl-CoA + palmitoleoyl-CoA | mitochondrion | 2.3.1.16, 1.1.1.211 | 170670 and 171155 and 170465 | -
RCR12724 | FAD + palmitoleoyl-CoA => FADH2 + trans,cis-hexadeca-2,9-dienoyl-CoA | mitochondrion | 1.3.8.7, 1.3.8.8, 1.3.8.9, 1.3.99.- | 24158 or 25287 or 25363 or 294973 | 1047780, 8973539, 11135616
RCR12725 | H2O + trans,cis-hexadeca-2,9-dienoyl-CoA => (S)-3-hydroxypalmitoleoyl-CoA | mitochondrion | 4.2.1.17 | 171142 and 140547 and 170670 | 9920399, 10407780, 9568246, 7923814
RCR12726 | (S)-3-hydroxypalmitoleoyl-CoA + NAD+ => 3-oxopalmitoleoyl-CoA + H+ + NADH | mitochondrion | 1.1.1.35, 1.1.1.211 | 63864 and 113965 and 170670 | 7923814, 8319713, 11427448, 9920399
RCR12727 | 3-oxopalmitoleoyl-CoA + CoA => (7Z)-tetradecenoyl-CoA + acetyl-CoA | mitochondrion | 2.3.1.16, 1.1.1.211 | 170670 and 171155 and 170465 | 7923814, 9920399, 9568246
RCR12728 | (7Z)-tetradecenoyl-CoA + FAD => FADH2 + trans,cis-myristo-2,7-dienoyl-CoA | mitochondrion | 1.3.8.7, 1.3.8.8, 1.3.8.9, 1.3.99.- | 24158 or 25287 or 25363 or 294973 | 1047780, 8973539, 11135616
RCR12729 | H2O + trans,cis-myristo-2,7-dienoyl-CoA => cis-(3S)-hydroxytetradec-7-enoyl-CoA | mitochondrion | 4.2.1.17 | 171142 and 140547 and 170670 | 9568246, 7923814, 9920399, 10407780
RCR12730 | cis-(3S)-hydroxytetradec-7-enoyl-CoA + NAD+ => 3-oxomyrist-7-enoyl-CoA + H+ + NADH | mitochondrion | 1.1.1.35, 1.1.1.211 | 63864 and 113965 and 170670 | 8319713, 11427448, 9920399, 7923814
RCR12731 | 3-oxomyrist-7-enoyl-CoA + CoA => (5Z)-dodecenoyl-CoA + acetyl-CoA | mitochondrion | 2.3.1.16, 1.1.1.211 | 170670 and 171155 and 170465 | 9920399, 9568246, 7923814
RCR12733 | (13Z)-eicosenoyl-CoA + O2 => H2O2 + trans,cis-2,13-eicosadienoyl-CoA | compartment p | 1.3.3.6 | 50681 or 83522 | -
RCR12734 | H2O + trans,cis-2,13-eicosadienoyl-CoA => 3(S)-hydroxy-13-cis-eicosenoyl-CoA | compartment p | 4.2.1.17 | 170670 and 171142 and 291075 and 29740 | -
RCR12735 | 3(S)-hydroxy-13-cis-eicosenoyl-CoA + NAD+ => 3-oxo-13-cis-eicosenoyl-CoA + H+ + NADH | compartment p | 1.1.1.35, 1.1.1.211 | 171142 and 79244 and 24157 | -
RCR12736 | 3-oxo-13-cis-eicosenoyl-CoA + CoA => acetyl-CoA + cis-vaccenoyl-CoA | compartment p | 2.3.1.16 | 25132 and (501072 or 24157) | -
RCR12737 | cis-vaccenoyl-CoA + O2 => H2O2 + trans,cis-octadeca-2,11-dienoyl-CoA | compartment p | 1.3.3.6 | 50681 or 83522 | -
RCR12738 | H2O + trans,cis-octadeca-2,11-dienoyl-CoA => (S)-3-hydroxy-11-cis-octadecenoyl-CoA | compartment p | 4.2.1.17 | 170670 and 171142 and 291075 and 29740 | -
RCR12739 | (S)-3-hydroxy-11-cis-octadecenoyl-CoA + NAD+ => 3-oxo-11-cis-octadecenoyl-CoA + H+ + NADH | compartment p | 1.1.1.35, 1.1.1.211 | 171142 and 79244 and 24157 | -
RCR12740 | 3-oxo-11-cis-octadecenoyl-CoA + CoA => acetyl-CoA + palmitoleoyl-CoA | compartment p | 2.3.1.16 | 25132 and (501072 or 24157) | -
RCR12576 | O2 + palmitoleoyl-CoA => H2O2 + trans,cis-hexadeca-2,9-dienoyl-CoA | compartment p | 1.3.3.6 | 50681 or 83522 | 1047780, 8973539, 11135616
RCR12577 | H2O + trans,cis-hexadeca-2,9-dienoyl-CoA => (S)-3-hydroxypalmitoleoyl-CoA | compartment p | 4.2.1.17 | 170670 and 171142 and 291075 and 29740 | 9920399, 10407780, 9568246, 7923814
RCR12578 | (S)-3-hydroxypalmitoleoyl-CoA + NAD+ => 3-oxopalmitoleoyl-CoA + H+ + NADH | compartment p | 1.1.1.35, 1.1.1.211 | 171142 and 79244 and 24157 | 7923814, 8319713, 11427448, 9920399
RCR12579 | 3-oxopalmitoleoyl-CoA + CoA => (7Z)-tetradecenoyl-CoA + acetyl-CoA | compartment p | 2.3.1.16 | 25132 and (501072 or 24157) | 7923814, 9920399, 9568246
RCR12580 | (7Z)-tetradecenoyl-CoA + O2 => H2O2 + trans,cis-myristo-2,7-dienoyl-CoA | compartment p | 1.3.3.6 | 50681 or 83522 | 1047780, 8973539, 11135616
RCR12581 | H2O + trans,cis-myristo-2,7-dienoyl-CoA => cis-(3S)-hydroxytetradec-7-enoyl-CoA | compartment p | 4.2.1.17 | 170670 and 171142 and 291075 and 29740 | 9568246, 7923814, 9920399, 10407780
RCR12582 | cis-(3S)-hydroxytetradec-7-enoyl-CoA + NAD+ => 3-oxomyrist-7-enoyl-CoA + H+ + NADH | compartment p | 1.1.1.35, 1.1.1.211 | 171142 and 79244 and 24157 | 8319713, 11427448, 9920399, 7923814
RCR12583 | 3-oxomyrist-7-enoyl-CoA + CoA => (5Z)-dodecenoyl-CoA + acetyl-CoA | compartment p | 2.3.1.16 | 25132 and (501072 or 24157) | 9920399, 9568246, 7923814
RCR12741 | (13Z)-docosenoyl-CoA + FAD => FADH2 + trans,cis-2,13-docosadienoyl-CoA | mitochondrion | 1.3.8.7, 1.3.8.8, 1.3.8.9, 1.3.99.- | 24158 or 25287 or 25363 or 294973 | -
RCR12742 | H2O + trans,cis-2,13-docosadienoyl-CoA => 3(S)-hydroxy-13-cis-docosenoyl-CoA | mitochondrion | 4.2.1.17 | 171142 and 140547 and 170670 | -
RCR12743 | 3(S)-hydroxy-13-cis-docosenoyl-CoA + NAD+ => 3-oxo-13cis-docosenoyl-CoA + H+ + NADH | mitochondrion | 1.1.1.35, 1.1.1.211 | 63864 and 113965 and 170670 | -
RCR12744 | 3-oxo-13cis-docosenoyl-CoA + CoA => (11Z)-eicosenoyl-CoA + acetyl-CoA | mitochondrion | 2.3.1.16, 1.1.1.211 | 170670 and 171155 and 170465 | -
RCR12745 | (11Z)-eicosenoyl-CoA + FAD => FADH2 + trans,cis-2,11-eicosadienoyl-CoA | mitochondrion | 1.3.8.7, 1.3.8.8, 1.3.8.9, 1.3.99.- | 24158 or 25287 or 25363 or 294973 | -
RCR12746 | H2O + trans,cis-2,11-eicosadienoyl-CoA => 3(S)-hydroxy-11-cis-eicosenoyl-CoA | mitochondrion | 4.2.1.17 | 171142 and 140547 and 170670 | -
RCR12747 | 3(S)-hydroxy-11-cis-eicosenoyl-CoA + NAD+ => 3-oxo-11-cis-eicosenoyl-CoA + H+ + NADH | mitochondrion | 1.1.1.35, 1.1.1.211 | 63864 and 113965 and 170670 | -
RCR12748 | 3-oxo-11-cis-eicosenoyl-CoA + CoA => acetyl-CoA + oleoyl-CoA | mitochondrion | 2.3.1.16, 1.1.1.211 | 170670 and 171155 and 170465 | -
RCR12749 | FAD + oleoyl-CoA => FADH2 + trans,cis-octadeca-2,9-dienoyl-CoA | mitochondrion | 1.3.8.7, 1.3.8.8, 1.3.8.9, 1.3.99.- | 24158 or 25287 or 25363 or 294973 | -
RCR12750 | H2O + trans,cis-octadeca-2,9-dienoyl-CoA => (S)-3-hydroxyoleyleoyl-CoA | mitochondrion | 4.2.1.17 | 171142 and 140547 and 170670 | -
RCR12751 | (S)-3-hydroxyoleyleoyl-CoA + NAD+ => 3-oxooleoyl-CoA + H+ + NADH | mitochondrion | 1.1.1.35, 1.1.1.211 | 63864 and 113965 and 170670 | -
RCR12752 | 3-oxooleoyl-CoA + CoA => 7-hexadecenoyl-CoA + acetyl-CoA | mitochondrion | 2.3.1.16, 1.1.1.211 | 170670 and 171155 and 170465 | -
RCR12753 | 7-hexadecenoyl-CoA + FAD => FADH2 + trans,cis-hexadeca-2,7-dienoyl-CoA | mitochondrion | 1.3.8.7, 1.3.8.8, 1.3.8.9, 1.3.99.- | 24158 or 25287 or 25363 or 294973 | 1047780, 8973539, 11135616
RCR12754 | H2O + trans,cis-hexadeca-2,7-dienoyl-CoA => (S)-3-hydroxy-7-hexadecenoyl-CoA | mitochondrion | 4.2.1.17 | 171142 and 140547 and 170670 | 9920399, 10407780, 9568246, 7923814
RCR12755 | (S)-3-hydroxy-7-hexadecenoyl-CoA + NAD+ => 3-oxo-7-hexadecenoyl-CoA + H+ + NADH | mitochondrion | 1.1.1.35, 1.1.1.211 | 63864 and 113965 and 170670 | 7923814, 8319713, 11427448, 9920399
RCR12756 | 3-oxo-7-hexadecenoyl-CoA + CoA => 5-tetradecenoyl-CoA + acetyl-CoA | mitochondrion | 2.3.1.16, 1.1.1.211 | 170670 and 171155 and 170465 | 7923814, 9920399, 9568246
RCR12757 | 5-tetradecenoyl-CoA + FAD => FADH2 + trans,cis-myristo-2,5-dienoyl-CoA | mitochondrion | 1.3.8.7, 1.3.8.8, 1.3.8.9, 1.3.99.- | 24158 or 25287 or 25363 or 294973 | 1047780, 8973539, 11135616
RCR12758 | H2O + trans,cis-myristo-2,5-dienoyl-CoA => cis-(3S)-hydroxytetradec-5-enoyl-CoA | mitochondrion | 4.2.1.17 | 171142 and 140547 and 170670 | 9568246, 7923814, 9920399, 10407780
RCR12759 | cis-(3S)-hydroxytetradec-5-enoyl-CoA + NAD+ => 3-oxomyrist-5-enoyl-CoA + H+ + NADH | mitochondrion | 1.1.1.35, 1.1.1.211 | 63864 and 113965 and 170670 | 8319713, 11427448, 9920399, 7923814
RCR12760 | 3-oxomyrist-5-enoyl-CoA + CoA => (3Z)-dodecenoyl-CoA + acetyl-CoA | mitochondrion | 2.3.1.16, 1.1.1.211 | 170670 and 171155 and 170465 | 9920399, 9568246, 7923814
RCR12762 | FAD + linoleoyl-CoA => FADH2 + trans,cis,cis-2,9,12-octadecatrienoyl-CoA | mitochondrion | 1.3.8.7, 1.3.8.8, 1.3.8.9, 1.3.99.- | 24158 or 25287 or 25363 or 294973 | 8973539, 10407780, 11356167
RCR12763 | H2O + trans,cis,cis-2,9,12-octadecatrienoyl-CoA => (3S)-3-hydroxylinoleoyl-CoA | mitochondrion | 4.2.1.17 | 171142 and 140547 and 170670 | 9920399, 10407780, 7923814, 9568246
RCR12764 | (3S)-3-hydroxylinoleoyl-CoA + NAD+ => 3-oxolinoleoyl-CoA + H+ + NADH | mitochondrion | 1.1.1.35, 1.1.1.211 | 63864 and 113965 and 170670 | 7846063
RCR12765 | 3-oxolinoleoyl-CoA + CoA => acetyl-CoA + cis,cis-palmito-7,10-dienoyl-CoA | mitochondrion | 2.3.1.16, 1.1.1.211 | 170670 and 171155 and 170465 | 10407780, 9920399, 7923814, 9568246
RCR12766 | cis,cis-palmito-7,10-dienoyl-CoA + FAD => FADH2 + trans,cis,cis-2,7,10-hexadecatrienoyl-CoA | mitochondrion | 1.3.8.7, 1.3.8.8, 1.3.8.9, 1.3.99.- | 24158 or 25287 or 25363 or 294973 | 8973539, 10407780, 11356167
RCR12767 | H2O + trans,cis,cis-2,7,10-hexadecatrienoyl-CoA => (3S)-3-hydroxy-cis,cis-palmito-7,10-dienoyl-CoA | mitochondrion | 4.2.1.17 | 171142 and 140547 and 170670 | 9920399, 9568246, 7923814, 10407780, 7775433
RCR12768 | (3S)-3-hydroxy-cis,cis-palmito-7,10-dienoyl-CoA + NAD+ => 3-oxo-cis,cis-7,10-hexadecadienoyl-CoA + H+ + NADH | mitochondrion | 1.1.1.35, 1.1.1.211 | 63864 and 113965 and 170670 | 10407780, 7775433
RCR12769 | 3-oxo-cis,cis-7,10-hexadecadienoyl-CoA + CoA => acetyl-CoA + cis,cis-myristo-5,8-dienoyl-CoA | mitochondrion | 2.3.1.16, 1.1.1.211 | 170670 and 171155 and 170465 | 10407780, 9568246, 7923814, 9920399, 7775433
RCR12770 | cis,cis-myristo-5,8-dienoyl-CoA + FAD => FADH2 + trans-2-cis,cis-5,8-tetradecatrienoyl-CoA | mitochondrion | 1.3.8.7, 1.3.8.8, 1.3.8.9, 1.3.99.- | 24158 or 25287 or 25363 or 294973 | 8973539, 10407780, 11356167
RCR12771 | H2O + trans-2-cis,cis-5,8-tetradecatrienoyl-CoA => 3(S)-hydroxy-(5Z,8Z)-tetradecadienoyl-CoA | mitochondrion | 4.2.1.17 | 171142 and 140547 and 170670 | -
RCR12772 | 3(S)-hydroxy-(5Z,8Z)-tetradecadienoyl-CoA + NAD+ => 3-oxo-cis,cis-5,8-tetradecadienoyl-CoA + H+ + NADH | mitochondrion | 1.1.1.35, 1.1.1.211 | 63864 and 113965 and 170670 | -
RCR12773 | 3-oxo-cis,cis-5,8-tetradecadienoyl-CoA + CoA => acetyl-CoA + cis,cis-3,6-dodecadienoyl-CoA | mitochondrion | 2.3.1.16, 1.1.1.211 | 170670 and 171155 and 170465 | -
RCR12774 | cis,cis-3,6-dodecadienoyl-CoA + FAD => FADH2 + trans,cis-lauro-2,6-dienoyl-CoA | mitochondrion | 5.3.3.8, 5.3.3.- | 291075 or 64526 or 29740 | 10407780
RCR12775 | H2O + trans,cis-lauro-2,6-dienoyl-CoA => (3S)-3-hydroxydodec-cis-6-enoyl-CoA | mitochondrion | 4.2.1.17 | 171142 and 140547 and 170670 | 9920399, 10407780, 7923814, 9568246
RCR12776 | (3S)-3-hydroxydodec-cis-6-enoyl-CoA + NAD+ => 3-oxolaur-6-cis-enoyl-CoA + H+ + NADH | mitochondrion | 1.1.1.35, 1.1.1.211 | 63864 and 113965 and 170670 | -
RCR12777 | 3-oxolaur-6-cis-enoyl-CoA + CoA => 4-cis-decenoyl-CoA + acetyl-CoA | mitochondrion | 2.3.1.16, 1.1.1.211 | 170670 and 171155 and 170465 | 7923814, 9920399, 10407780, 9568246
RCR12778 | 4-cis-decenoyl-CoA + FAD => 2-trans-4-cis-decadienoyl-CoA + FADH2 | mitochondrion | 1.3.8.7, 1.3.8.8, 1.3.8.9, 1.3.99.- | 24158 or 25287 or 25363 or 294973 | 8973539, 10407780, 11356167
RCR12779 | 2-trans-4-cis-decadienoyl-CoA + NAD+ => H+ + NADH + trans-3-decenoyl-CoA | mitochondrion | 1.3.1.34 | 117543 or 64461 | 7775433, 11356164
RCR12781 | 3-oxo-10(R)-hydroxy-octadeca-(6E,8E,12Z)-trienoate + CoA => 8(R)-hydroxy-hexadeca-(4E,6E,10Z)-trienoate + acetyl-CoA | mitochondrion | 2.3.1.16, 1.1.1.211 | 170670 and 171155 and 170465 | 11356170
RCR12782 | 8(R)-hydroxy-hexadeca-(4E,6E,10Z)-trienoate + O2 => 8(R)-hydroxy-hexadeca-(2E,4E,6E,10Z)-tetraenoate + H2O2 | mitochondrion | 1.3.3.6 | 50681 or 83522 | 11356170
RCR12783 | 8(R)-hydroxy-hexadeca-(2E,4E,6E,10Z)-tetraenoate + H+ + NADPH => 8(R)-hydroxy-hexadeca-(2E,6E,10Z)-trienoate + NADP+ | mitochondrion | 1.3.1.34 | 117543 or 64461 | 11356170
RCR12784 | 8(R)-hydroxy-hexadeca-(2E,6E,10Z)-trienoate + H2O => 3(S),8(R)-dihydroxy-(6E,10Z)-hexadecadienoate | mitochondrion | 4.2.1.17 | 171142 and 140547 and 170670 | 11356170
RCR12785 | 3(S),8(R)-dihydroxy-(6E,10Z)-hexadecadienoate + NAD+ => 3-oxo-8(R)-hydroxy-hexadeca-(6E,10Z)-dienoate + H+ + NADH | mitochondrion | 1.1.1.35, 1.1.1.211 | 63864 and 113965 and 170670 | 11356170
RCR12786 | 3-oxo-8(R)-hydroxy-hexadeca-(6E,10Z)-dienoate + CoA => 6(R)-hydroxy-tetradeca-(4E,8Z)-dienoate + acetyl-CoA | mitochondrion | 2.3.1.16, 1.1.1.211 | 170670 and 171155 and 170465 | 11356170
RCR12787 | 6(R)-hydroxy-tetradeca-(4E,8Z)-dienoate + O2 => 6(R)-hydroxy-tetradeca-(2E,4E,8Z)-trienoate + H2O2 | mitochondrion | 1.3.3.6 | 50681 or 83522 | 11356170
RCR12788 | 6(R)-hydroxy-tetradeca-(2E,4E,8Z)-trienoate + H+ + NADPH <=> 6(R)-hydroxy-tetradeca-(2E,8Z)-dienoate + NADP+ | mitochondrion | 1.3.1.34 | 117543 or 64461 | 11356170
RCR12789 | 6(R)-hydroxy-tetradeca-(2E,8Z)-dienoate + H2O => 3(S),6(R)-dihydroxy-tetradec-(8Z)-enoate | mitochondrion | 4.2.1.17 | 171142 and 140547 and 170670 | 11356170
RCR12790 | 3(S),6(R)-dihydroxy-tetradec-(8Z)-enoate + NAD+ => 3-oxo-6(R)-hydroxy-tetradec-8-cis-enoate + H+ + NADH | mitochondrion | 1.1.1.35, 1.1.1.211 | 63864 and 113965 and 170670 | 11356170
RCR12791 | 3-oxo-6(R)-hydroxy-tetradec-8-cis-enoate + CoA => 4(R)-hydroxy-dodec-(6Z)-enoate + acetyl-CoA | mitochondrion | 2.3.1.16, 1.1.1.211 | 170670 and 171155 and 170465 | 11356170
RCR12792 | 3-oxo-10(S)-hydroxy-octadeca-(6E,8E,12Z)-trienoate + CoA => 8(S)-hydroxy-hexadeca-(4E,6E,10Z)-trienoate + acetyl-CoA | mitochondrion | 2.3.1.16, 1.1.1.211 | 170670 and 171155 and 170465 | 11356170
RCR12793 | 8(S)-hydroxy-hexadeca-(4E,6E,10Z)-trienoate + O2 => 8(S)-hydroxy-hexadeca-(2E,4E,6E,10Z)-tetraenoate + H2O2 | mitochondrion | 1.3.3.6 | 50681 or 83522 | 11356170
RCR12794 | 8(S)-hydroxy-hexadeca-(2E,4E,6E,10Z)-tetraenoate + H+ + NADPH => 8(S)-hydroxy-hexadeca-(2E,6E,10Z)-trienoate + NADP+ | mitochondrion | 1.3.1.34 | 117543 or 64461 | 11356170
RCR12795 | 3(S),8(S)-dihydroxy-(6E,10Z)-hexadecadienoate <=> 8(S)-hydroxy-hexadeca-(2E,6E,10Z)-trienoate + H2O | mitochondrion | 4.2.1.17 | 171142 and 140547 and 170670 | 11356170
RCR12796 | 3(S),8(S)-dihydroxy-(6E,10Z)-hexadecadienoate + NAD+ <=> 3-oxo-8(S)-hydroxy-hexadeca-(6E,10Z)-dienoate + H+ + NADH | mitochondrion | 1.1.1.35, 1.1.1.211 | 63864 and 113965 and 170670 | 11356170
RCR12803 | 4(R),8-dimethyl-nonanoyl-CoA + FAD => 4(R),8-dimethyl-trans-2-nonenoyl-CoA + FADH2 | mitochondrion | 1.3.8.7, 1.3.8.8 | 24158 or 25287 | 10407780, 9819701, 9469587
RCR12804 | 4(R),8-dimethyl-trans-2-nonenoyl-CoA + H2O => 3(S)-hydroxy-4(R),8-dimethyl-nonanoyl-CoA | mitochondrion | 4.2.1.17 | 171142 and 140547 and 170670 | 10407780, 9819701, 9469587
RCR12805 | 3(S)-hydroxy-4(R),8-dimethyl-nonanoyl-CoA + NAD+ => 3-oxo-4(R),8-dimethyl-nonanoyl-CoA + H+ + NADH | mitochondrion | 1.1.1.35, 1.1.1.211 | 63864 and 113965 and 170670 | 10407780, 9819701, 9469587
RCR12806 | 3-oxo-4(R),8-dimethyl-nonanoyl-CoA + CoA => 2(R),6-dimethyl-heptanoyl-CoA + acetyl-CoA | mitochondrion | 2.3.1.16, 1.1.1.211 | 170670 and 171155 and 170465 | 10407780, 9819701, 9469587
RCR12807 | 2(R),6-dimethyl-heptanoyl-CoA => 2(S),6-dimethyl-heptanoyl-CoA | mitochondrion | 5.1.99.4 | 25284 | 10407780, 9819701, 9469587
RCR12808 | 2(S),6-dimethyl-heptanoyl-CoA + FAD => 2,6-dimethyl-trans-2-heptenoyl-CoA + FADH2 | mitochondrion | 1.3.8.7, 1.3.8.8 | 24158 or 25287 | 10407780, 9819701, 9469587
RCR12809 | 2,6-dimethyl-trans-2-heptenoyl-CoA + H2O => 3(S)-hydroxy-2(S),6-dimethyl-heptanoyl-CoA | mitochondrion | 4.2.1.17 | 171142 and 140547 and 170670 | 9469587, 10407780, 9819701
RCR12810 | 3(S)-hydroxy-2(S),6-dimethyl-heptanoyl-CoA + NAD+ => 3-oxo-(2S)-methylisocapryloyl-CoA + H+ + NADH | mitochondrion | 1.1.1.35, 1.1.1.211 | 63864 and 113965 and 170670 | 10407780, 9819701, 9469587
RCR12811 | 3-oxo-(2S)-methylisocapryloyl-CoA + CoA => 4-methyl-pentanoyl-CoA + propanoyl-CoA | mitochondrion | 2.3.1.16, 1.1.1.211 | 170670 and 171155 and 170465 | 10407780, 9819701, 9469587
RCR12812 | 4-methyl-pentanoyl-CoA + FAD => 4-methyl-trans-2-pentenoyl-CoA + FADH2 | mitochondrion | 1.3.8.7, 1.3.8.8 | 24158 or 25287 | 9469587, 9819701, 10407780
RCR12813 | 4-methyl-trans-2-pentenoyl-CoA + H2O => 3(S)-hydroxy-4-methyl-pentanoyl-CoA | mitochondrion | 4.2.1.17 | 171142 and 140547 and 170670 | 10407780, 9819701, 9469587
RCR12814 | 3(S)-hydroxy-4-methyl-pentanoyl-CoA + NAD+ => 3-oxo-4-methyl-pentanoyl-CoA + H+ + NADH | mitochondrion | 1.1.1.35, 1.1.1.211 | 63864 and 113965 and 170670 | 10407780, 9819701, 9469587
RCR14525 | 3-oxo-4-methyl-pentanoyl-CoA + CoA => acetyl-CoA + isobutyryl-CoA | mitochondrion | 2.3.1.16, 1.1.1.211 | 170670 and 171155 and 170465 | 10407780, 9819701, 9469587